SRR9220159.asm1 (Gibbons-Lab/2021_microbiome_course_data): Respiratory chain
Organism: an organism or community that the file does not name
3 reactions and 11 genes.
The model file names no subsystems; reactions are grouped by the subsystem or pathway that their identifiers have in BiGG, VMH, KEGG or MetaCyc, so a group may be only a fragment of its pathway.

- Hydrogen [extracellular space] + 2 H+ [cytosol] + Menaquinone 6 [cytosol] => 2 H+ [extracellular space] + Menaquinol 6 [cytosol]. HYDA1, encoded by k141_41_78 and k141_41_79 and k141_41_81.
- H+ + Menaquinone 6 + NADPH => Menaquinol 6 + NADP+ in the cytosol. NADPHQR, encoded by k141_102_92.
- 3 H+ [cytosol] + Menaquinone 6 [cytosol] + NADPH [cytosol] => 2 H+ [extracellular space] + Menaquinol 6 [cytosol] + NADP+ [cytosol]. NDH 1, encoded by k141_201_70 and k141_201_71 and k141_201_72 and k141_201_76 and k141_201_80 and k141_201_81 and k141_201_82.